A KEGG organism pathway
Organism: Campylobacter coli CVM N29710 (Prokaryotes > Bacteria > Campylobacterota > Campylobacter)
The steps and any description are KEGG's general ones. This genome's genes are matched to them by orthology.

Reaction sequence 1
Step 1: L-Serine => O-Acetyl-L-serine. L-Serine + Acetyl-CoA <=> O-Acetyl-L-serine + CoA (R00586, EC 2.3.1.30). Catalysed by serine O-acetyltransferase: G157_05105.
Step 2: O-Acetyl-L-serine + Hydrogen sulfide => L-Cysteine. O-Acetyl-L-serine + Hydrogen sulfide <=> L-Cysteine + Acetate (R00897, EC 2.5.1.47). Catalysed by cysteine synthase: G157_04230.

Further reactions
* Sulfate <=> Adenylyl sulfate. ATP + Sulfate <=> Diphosphate + Adenylyl sulfate (R00529, EC 2.7.7.4). Catalysed by sulfate adenylyltransferase: G157_00785.
* 3'-Phosphoadenylyl sulfate => Adenylyl sulfate. 3'-Phosphoadenylyl sulfate + H2O <=> Adenylyl sulfate + Orthophosphate (R00508, EC 3.1.3.7). Catalysed by 3'(2'), 5'-bisphosphate nucleotidase: G157_08265.
* L-Homoserine => O-Succinyl-L-homoserine. Succinyl-CoA + L-Homoserine <=> CoA + O-Succinyl-L-homoserine (R01777, EC 2.3.1.46). Catalysed by homoserine O-succinyltransferase/O-acetyltransferase: G157_08480.

This pathway is Sulfur metabolism - Campylobacter coli CVM N29710.
KEGG pathway ccc00920
Class: Metabolism > Energy metabolism

Sulfur is an essential element for life and the metabolism of organic sulfur compounds plays an important role in the global sulfur cycle. Sulfur occurs in various oxidation states ranging from +6 in sulfate to -2 in sulfide (H2S). Sulfate reduction can occur in both an energy consuming assimilatory pathway and an energy producing dissimilatory pathway. The assimilatory pathway, which is found in a wide range of organisms, produces reduced sulfur compounds for the biosynthesis of S-containing amino acids and does not lead to direct excretion of sulfide. In the dissimilatory pathway, which is restricted to obligatory anaerobic bacterial and archaeal lineages, sulfate (or sulfur) is the terminal electron acceptor of the respiratory chain producing large quantities of inorganic sulfide. Both pathways start from the activation of sulfate by reaction with ATP to form adenylyl sulfate (APS). In the assimilatory pathway APS is converted to 3'-phosphoadenylyl sulfate (PAPS) and then reduced to sulfite, and sulfite is further reduced to sulfide by the assimilatory sulfite reductase. In the dissimilatory pathway APS is directly reduced to sulfite, and sulfite is further reduced to sulfide by the dissimilatory sulfite reductase. The capacity for oxidation of sulfur is quite widespread among bacteria and archaea, comprising phototrophs and chemolithoautotrophs. The SOX (sulfur-oxidation) system is a well-known sulfur oxidation pathway and is found in both photosynthetic and non-photosynthetic sulfur-oxidizing bacteria. Green sulfur bacteria and purple sulfur bacteria carry out anoxygenic photosynthesis with reduced sulfur compounds such as sulfide and elemental sulfur, as well as thiosulfate (in some species with the SOX system), as the electron donor for photoautotrophic growth. In some chemolithoautotrophic sulfur oxidizers (such as Thiobacillus denitrificans), it has been suggested that dissimilatory sulfur reduction enzymes operate in the reverse direction, forming a sulfur oxidation pathway from sulfite to APS and then to sulfate.

Modules complete in this genome
* Cysteine biosynthesis, serine => cysteine (M00021)
